# Metabolic pathways - Paenarthrobacter sp. R1 (part 6 of 7)
KEGG pathway phrz01100
Organism: Paenarthrobacter sp. R1 (Prokaryotes > Bacteria > Actinomycetota > Paenarthrobacter)
Projected from a reference pathway through KEGG orthologs, so not all of it need apply to this organism.
Only part of this genome's gene assignments is listed here.

[Further reactions]
- Hypoxanthine <=> Adenine. Adenine + H2O <=> Hypoxanthine + Ammonia (R01244, EC 3.5.4.2). Catalysed by adenine deaminase: QN084_17175.
- Hypoxanthine <=> Deoxyinosine. Deoxyinosine + Orthophosphate <=> Hypoxanthine + 2-Deoxy-D-ribose 1-phosphate (R02748, EC 2.4.2.1). Catalysed by purine-nucleoside phosphorylase: QN084_18295.
- IMP <=> Hypoxanthine. IMP + Diphosphate <=> Hypoxanthine + 5-Phospho-alpha-D-ribose 1-diphosphate (R01132, EC 2.4.2.8). Catalysed by hypoxanthine phosphoribosyltransferase: hpt.
- Dimethylallyl diphosphate <=> tRNA containing 6-isopentenyladenosine. Dimethylallyl diphosphate + tRNA adenine <=> Diphosphate + tRNA containing 6-isopentenyladenosine (R01122, EC 2.5.1.75). Catalysed by tRNA dimethylallyltransferase: miaA (QN084_19205).
- 3-Methyl-2-oxobutanoic acid <=> L-Valine. L-Valine + Pyruvate <=> 3-Methyl-2-oxobutanoic acid + L-Alanine (R01215, EC 2.6.1.66). Catalysed by alanine-synthesizing transaminase: QN084_04015, QN084_07880.
- 3-Methyl-2-oxobutanoic acid <=> [Dihydrolipoyllysine-residue (2-methylpropanoyl)transferase] S-(2-methylpropanoyl)dihydrolipoyllysine. 3-Methyl-2-oxobutanoic acid + Enzyme N6-(lipoyl)lysine <=> [Dihydrolipoyllysine-residue (2-methylpropanoyl)transferase] S-(2-methylpropanoyl)dihydrolipoyllysine + CO2 (R01701, EC 1.2.4.4). Catalysed by 2-oxoisovalerate dehydrogenase E1 component subunit alpha: QN084_02595, pdhA; 2-oxoisovalerate dehydrogenase E1 component subunit beta: QN084_02600, QN084_05430, QN084_09125, QN084_18850; 2-oxoisovalerate dehydrogenase E1 component: QN084_23960.
- 2-Oxobutanoate <=> 2-(alpha-Hydroxypropyl)thiamine diphosphate. 2-Oxobutanoate + Thiamin diphosphate <=> 2-(alpha-Hydroxypropyl)thiamine diphosphate + CO2 (R10996, EC 1.2.4.4). Catalysed by 2-oxoisovalerate dehydrogenase E1 component subunit alpha: QN084_02595, pdhA; 2-oxoisovalerate dehydrogenase E1 component subunit beta: QN084_02600, QN084_05430, QN084_09125, QN084_18850; 2-oxoisovalerate dehydrogenase E1 component: QN084_23960.
- 2-(alpha-Hydroxypropyl)thiamine diphosphate <=> Enzyme N6-(S-propyldihydrolipoyl)lysine. 2-(alpha-Hydroxypropyl)thiamine diphosphate + Enzyme N6-(lipoyl)lysine <=> Enzyme N6-(S-propyldihydrolipoyl)lysine + Thiamin diphosphate (R10997, EC 1.2.4.4). Catalysed by 2-oxoisovalerate dehydrogenase E1 component subunit alpha: QN084_02595, pdhA; 2-oxoisovalerate dehydrogenase E1 component subunit beta: QN084_02600, QN084_05430, QN084_09125, QN084_18850; 2-oxoisovalerate dehydrogenase E1 component: QN084_23960.
- (S)-3-Methyl-2-oxopentanoic acid <=> [Dihydrolipoyllysine-residue (2-methylpropanoyl)transferase] S-(2-methylbutanoyl)dihydrolipoyllysine. (S)-3-Methyl-2-oxopentanoic acid + Enzyme N6-(lipoyl)lysine <=> [Dihydrolipoyllysine-residue (2-methylpropanoyl)transferase] S-(2-methylbutanoyl)dihydrolipoyllysine + CO2 (R04225, EC 1.2.4.4). Catalysed by 2-oxoisovalerate dehydrogenase E1 component subunit alpha: QN084_02595, pdhA; 2-oxoisovalerate dehydrogenase E1 component subunit beta: QN084_02600, QN084_05430, QN084_09125, QN084_18850; 2-oxoisovalerate dehydrogenase E1 component: QN084_23960.
- (S)-2-Methylbutanoyl-CoA <=> [Dihydrolipoyllysine-residue (2-methylpropanoyl)transferase] S-(2-methylbutanoyl)dihydrolipoyllysine. (S)-2-Methylbutanoyl-CoA + Enzyme N6-(dihydrolipoyl)lysine <=> CoA + [Dihydrolipoyllysine-residue (2-methylpropanoyl)transferase] S-(2-methylbutanoyl)dihydrolipoyllysine (R03174, EC 2.3.1.168). Catalysed by 2-oxoisovalerate dehydrogenase E2 component (dihydrolipoyl transacylase): QN084_05425, QN084_09120, QN084_18855.
- alpha-D-Glucose <=> D-Fructose (R00878, EC 5.3.1.5). Catalysed by xylose isomerase: xylA (QN084_08250).
- D-Fructose <=> D-Fructose 6-phosphate. ATP + D-Fructose <=> ADP + D-Fructose 6-phosphate (R00760, EC 2.7.1.4). Catalysed by fructokinase: QN084_09325, QN084_11085, QN084_13730.
- D-Fructose 1-phosphate <=> Glycerone phosphate. D-Fructose 1-phosphate <=> Glycerone phosphate + D-Glyceraldehyde (R02568, EC 4.1.2.13). Catalysed by fructose-bisphosphate aldolase, class II: fbaA, QN084_18595.
- D-Fructose 1-phosphate <=> D-Fructose 1,6-bisphosphate. ATP + D-Fructose 1-phosphate <=> ADP + D-Fructose 1,6-bisphosphate (R13203, EC 2.7.1.56). Catalysed by 1-phosphofructokinase: QN084_12190.
- D-Fructose <=> D-Fructose 1-phosphate. Protein N(pi)-phospho-L-histidine + D-Fructose <=> Protein histidine + D-Fructose 1-phosphate (R03232, EC 2.7.1.202). Catalysed by fructose PTS system EIIA component: QN084_04195; fructose PTS system EIIBC or EIIC component: QN084_12185.
- alpha-D-Glucose <=> beta-D-Glucose (R01602, EC 5.1.3.3). Catalysed by aldose 1-epimerase: QN084_08285, QN084_17815, QN084_22950.
- beta-D-Glucose <=> beta-D-Glucose 6-phosphate. ATP + beta-D-Glucose <=> ADP + beta-D-Glucose 6-phosphate (R01600, EC 2.7.1.2). Catalysed by glucokinase: QN084_15220, QN084_18585, QN084_19620, QN084_20445.
- beta-D-Glucose <=> beta-D-Glucose 6-phosphate. Polyphosphate + beta-D-Glucose <=> Polyphosphate + beta-D-Glucose 6-phosphate (R02187, EC 2.7.1.63). Catalysed by polyphosphate glucokinase: QN084_19810.
- CMP <=> Cytidine. CMP + H2O <=> Cytidine + Orthophosphate (R00511, EC 3.1.3.5). Catalysed by 5'-nucleotidase: QN084_15315, QN084_15895; 5'-nucleotidase: QN084_14205.
- Cytidine <=> Uridine. Cytidine + H2O <=> Uridine + Ammonia (R01878, EC 3.5.4.5). Catalysed by cytidine deaminase: QN084_17695.
- Uridine <=> Uracil. Uridine + H2O <=> Uracil + D-Ribose (R01080, EC 3.2.2.3). Catalysed by inosine/uridine nucleosidase: QN084_07980.
- Uracil <=> Cytosine. Cytosine + H2O <=> Uracil + Ammonia (R00974, EC 3.5.4.1). Catalysed by cytosine/creatinine deaminase: QN084_17105.
- CDP <=> CMP. ATP + CMP <=> ADP + CDP (R00512, EC 2.7.4.25). Catalysed by CMP/dCMP kinase: cmk (QN084_19550).
- dCTP <=> dUTP. dCTP + H2O <=> dUTP + Ammonia (R02325, EC 3.5.4.13). Catalysed by dCTP deaminase: dcd (QN084_08165).
- dUDP <=> dUMP. ATP + dUMP <=> ADP + dUDP (R02098, EC 2.7.4.9). Catalysed by dTMP kinase: tmk.
- L-Serine <=> Dehydroalanine. L-Serine <=> Dehydroalanine + H2O (R00590, EC 4.3.1.17). Catalysed by L-serine dehydratase: QN084_08795, QN084_09510, QN084_16495.
- L-Serine <=> L-Cysteine. L-Serine + Hydrogen sulfide <=> L-Cysteine + H2O (R00891, EC 4.2.1.22). Catalysed by cystathionine beta-synthase: QN084_05035, QN084_08025.
- L-Serine <=> 5,10-Methylenetetrahydromethanopterin. L-Serine + 5,6,7,8-Tetrahydromethanopterin <=> 5,10-Methylenetetrahydromethanopterin + Glycine + H2O (R09099, EC 2.1.2.1). Catalysed by glycine hydroxymethyltransferase: glyA.
- D-Glycerate <=> 2-Hydroxy-3-oxopropanoate. D-Glycerate + NAD+ <=> 2-Hydroxy-3-oxopropanoate + NADH + H+ (R01745, EC 1.1.1.60). Catalysed by 2-hydroxy-3-oxopropionate reductase: QN084_00835, QN084_07310.
- D-Glycerate <=> 2-Hydroxy-3-oxopropanoate. D-Glycerate + NADP+ <=> 2-Hydroxy-3-oxopropanoate + NADPH + H+ (R01747, EC 1.1.1.60). Catalysed by 2-hydroxy-3-oxopropionate reductase: QN084_00835, QN084_07310.
- Chitin <=> N-Acetyl-D-glucosamine. Chitin + H2O <=> N-Acetyl-D-glucosamine + Chitin (R01206, EC 3.2.1.14). Catalysed by chitinase: QN084_05570.
- Chitin <=> Chitobiose. Chitin + H2O <=> Chitobiose + Chitin (R02334, EC 3.2.1.14). Catalysed by chitinase: QN084_05570.
- Chitobiose <=> N-Acetyl-D-glucosamine. Chitobiose + H2O <=> 2 N-Acetyl-D-glucosamine (R00022, EC 3.2.1.52). Catalysed by beta-N-acetylhexosaminidase: QN084_03615, QN084_14180; hexosaminidase: QN084_16105.
- Uroporphyrinogen I <=> Coproporphyrinogen I. Uroporphyrinogen I <=> Coproporphyrinogen I + 4 CO2 (R04972, EC 4.1.1.37). Catalysed by uroporphyrinogen decarboxylase: hemE.
- Heme <=> Heme O. Heme + H2O + trans,trans-Farnesyl diphosphate <=> Heme O + Diphosphate (R07411, EC 2.5.1.141). Catalysed by heme o synthase: QN084_21915.
- Heme O <=> Heme A. Heme O + H2O + 2 Acceptor <=> Heme A + 2 Reduced acceptor (R07412, EC 1.17.99.9). Catalysed by heme a synthase: QN084_21920.
- Hydroxyproline <=> L-1-Pyrroline-3-hydroxy-5-carboxylate. Hydroxyproline + NAD+ <=> L-1-Pyrroline-3-hydroxy-5-carboxylate + NADH + H+ (R03291, EC 1.5.1.2). Catalysed by pyrroline-5-carboxylate reductase: proC.
- Hydroxyproline <=> L-1-Pyrroline-3-hydroxy-5-carboxylate. Hydroxyproline + NADP+ <=> L-1-Pyrroline-3-hydroxy-5-carboxylate + NADPH + H+ (R03293, EC 1.5.1.2). Catalysed by pyrroline-5-carboxylate reductase: proC.
- alpha-D-Ribose 1-phosphate <=> D-Ribose 5-phosphate (R01057, EC 5.4.2.2). Catalysed by phosphoglucomutase: pgm.
- UMP <=> Uridine. UMP + H2O <=> Uridine + Orthophosphate (R00963, EC 3.1.3.5). Catalysed by 5'-nucleotidase: QN084_15315, QN084_15895; 5'-nucleotidase: QN084_14205.
- UMP <=> Uracil. UMP + Diphosphate <=> Uracil + 5-Phospho-alpha-D-ribose 1-diphosphate (R00966, EC 2.4.2.9). Catalysed by uracil phosphoribosyltransferase: upp (QN084_15145); pyrimidine operon attenuation protein / uracil phosphoribosyltransferase: pyrR (QN084_00125).
- Thiamin diphosphate <=> Thiamin monophosphate. Thiamin diphosphate + H2O <=> Thiamin monophosphate + Orthophosphate (R00615, EC 3.6.1.-). Catalysed by ribosome biogenesis GTPase / thiamine phosphate phosphatase: QN084_03080, rsgA.
- Thiamin diphosphate <=> Thiamin triphosphate. Thiamin diphosphate + ADP <=> Thiamin triphosphate + AMP (R11319, EC 2.7.4.3). Catalysed by adenylate kinase: QN084_04530, QN084_06995.
- Inositol 1-phosphate <=> myo-Inositol. Inositol 1-phosphate + H2O <=> myo-Inositol + Orthophosphate (R01185, EC 3.1.3.25). Catalysed by myo-inositol-1(or 4)-monophosphatase: QN084_16760, QN084_18460.
- myo-Inositol <=> 2,4,6/3,5-Pentahydroxycyclohexanone. myo-Inositol + NAD+ <=> 2,4,6/3,5-Pentahydroxycyclohexanone + NADH + H+ (R01183, EC 1.1.1.18). Catalysed by myo-inositol 2-dehydrogenase / D-chiro-inositol 1-dehydrogenase: QN084_13510, QN084_13525, QN084_16815, QN084_16850, iolG (QN084_21230).
- 2,4,6/3,5-Pentahydroxycyclohexanone <=> 3D-3,5/4-Trihydroxycyclohexane-1,2-dione. 2,4,6/3,5-Pentahydroxycyclohexanone <=> 3D-3,5/4-Trihydroxycyclohexane-1,2-dione + H2O (R02782, EC 4.2.1.44). Catalysed by inosose dehydratase: QN084_10275, QN084_16810.
- 3D-3,5/4-Trihydroxycyclohexane-1,2-dione <=> 5-Deoxy-D-glucuronate. 3D-3,5/4-Trihydroxycyclohexane-1,2-dione + H2O <=> 5-Deoxy-D-glucuronate (R08603, EC 3.7.1.22). Catalysed by 3D-(3,5/4)-trihydroxycyclohexane-1,2-dione acylhydrolase (decyclizing): iolD (QN084_16800), iolD (QN084_21195).
- 5-Deoxy-D-glucuronate <=> 2-Deoxy-5-keto-D-gluconic acid (R08503, EC 5.3.1.30). Catalysed by 5-deoxy-glucuronate isomerase: iolB (QN084_16825).
- 4-Hydroxybenzoate <=> 3,4-Dihydroxybenzoate. 4-Hydroxybenzoate + Oxygen + NADPH + H+ <=> 3,4-Dihydroxybenzoate + NADP+ + H2O (R01298, EC 1.14.13.2). Catalysed by p-hydroxybenzoate 3-monooxygenase: QN084_09380.
- 2-Polyprenyl-6-methoxy-1,4-benzoquinone <=> 2-Polyprenyl-3-methyl-6-methoxy-1,4-benzoquinone. 2-Polyprenyl-6-methoxy-1,4-benzoquinone + S-Adenosyl-L-methionine <=> 2-Polyprenyl-3-methyl-6-methoxy-1,4-benzoquinone + S-Adenosyl-L-homocysteine (R08774). Catalysed by demethylmenaquinone methyltransferase / 2-methoxy-6-polyprenyl-1,4-benzoquinol methylase: QN084_05310.
- Links Ubiquinol and Ubiquinone. 2 Ubiquinol + Oxygen + 4 H+ <=> 2 Ubiquinone + 2 H2O + 4 H+ (R11325, EC 7.1.1.7). Catalysed by cytochrome bd ubiquinol oxidase subunit I: QN084_19955; cytochrome bd ubiquinol oxidase subunit II: cydB (QN084_19960).
- L-Homocysteine <=> L-Methionine. S-Methyl-L-methionine + L-Homocysteine <=> 2 L-Methionine (R11063, EC 2.1.1.10). Catalysed by homocysteine S-methyltransferase: mmuM (QN084_05255).
- meso-2,6-Diaminoheptanedioate <=> UDP-N-acetylmuramoyl-L-alanyl-gamma-D-glutamyl-meso-2,6-diaminopimelate. ATP + UDP-N-acetylmuramoyl-L-alanyl-D-glutamate + meso-2,6-Diaminoheptanedioate <=> ADP + Orthophosphate + UDP-N-acetylmuramoyl-L-alanyl-gamma-D-glutamyl-meso-2,6-diaminopimelate (R02788, EC 6.3.2.13). Catalysed by UDP-N-acetylmuramoyl-L-alanyl-D-glutamate--2,6-diaminopimelate ligase: QN084_19705.
- UDP-N-acetylmuramoyl-L-alanyl-gamma-D-glutamyl-meso-2,6-diaminopimelate <=> UDP-N-acetylmuramoyl-L-alanyl-D-glutamyl-6-carboxy-L-lysyl-D-alanyl-D-alanine. ATP + UDP-N-acetylmuramoyl-L-alanyl-gamma-D-glutamyl-meso-2,6-diaminopimelate + D-Alanyl-D-alanine <=> ADP + Orthophosphate + UDP-N-acetylmuramoyl-L-alanyl-D-glutamyl-6-carboxy-L-lysyl-D-alanyl-D-alanine (R04617, EC 6.3.2.10). Catalysed by UDP-N-acetylmuramoyl-tripeptide--D-alanyl-D-alanine ligase: murF (QN084_19710).
- UDP-N-acetylmuramoyl-L-alanyl-D-glutamyl-6-carboxy-L-lysyl-D-alanyl-D-alanine <=> Undecaprenyl-diphospho-N-acetylmuramoyl-L-alanyl-D-glutamyl-meso-2,6-diaminopimeloyl-D-alanyl-D-alanine. UDP-N-acetylmuramoyl-L-alanyl-D-glutamyl-6-carboxy-L-lysyl-D-alanyl-D-alanine + di-trans,poly-cis-Undecaprenyl phosphate <=> UMP + Undecaprenyl-diphospho-N-acetylmuramoyl-L-alanyl-D-glutamyl-meso-2,6-diaminopimeloyl-D-alanyl-D-alanine (R05630, EC 2.7.8.13). Catalysed by phospho-N-acetylmuramoyl-pentapeptide-transferase: mraY (QN084_19715).
- Undecaprenyl-diphospho-N-acetylmuramoyl-L-alanyl-D-glutamyl-meso-2,6-diaminopimeloyl-D-alanyl-D-alanine <=> Undecaprenyl-diphospho-N-acetylmuramoyl-(N-acetylglucosamine)-L-alanyl-D-glutamyl-meso-2,6-diaminopimeloyl-D-alanyl-D-alanine. Undecaprenyl-diphospho-N-acetylmuramoyl-L-alanyl-D-glutamyl-meso-2,6-diaminopimeloyl-D-alanyl-D-alanine + UDP-N-acetyl-alpha-D-glucosamine <=> Undecaprenyl-diphospho-N-acetylmuramoyl-(N-acetylglucosamine)-L-alanyl-D-glutamyl-meso-2,6-diaminopimeloyl-D-alanyl-D-alanine + UDP (R05032, EC 2.4.1.227). Catalysed by UDP-N-acetylglucosamine--N-acetylmuramyl-(pentapeptide) pyrophosphoryl-undecaprenol N-acetylglucosamine transferase: murG (QN084_19730).
- Sucrose <=> D-Glucose + D-Fructose. Sucrose + H2O <=> D-Fructose + D-Glucose (R00801, EC 3.2.1.20, 3.2.1.26). Catalysed by alpha-glucosidase: QN084_04915; beta-fructofuranosidase: QN084_05365, QN084_14365.
- D-Glucose <=> Sucrose. D-Glucose + Levan <=> Sucrose + Levan (R05140, EC 2.4.1.10). Catalysed by levansucrase: QN084_18285.
- UDP-glucose <=> alpha,alpha'-Trehalose 6-phosphate. UDP-glucose + alpha-D-Glucose 6-phosphate <=> UDP + alpha,alpha'-Trehalose 6-phosphate (R02737, EC 2.4.1.15). Catalysed by trehalose 6-phosphate synthase: QN084_16120.
- alpha,alpha'-Trehalose 6-phosphate <=> alpha,alpha-Trehalose. alpha,alpha'-Trehalose 6-phosphate + H2O <=> alpha,alpha-Trehalose + Orthophosphate (R02778, EC 3.1.3.12). Catalysed by trehalose 6-phosphate phosphatase: otsB (QN084_16115).
- Cellobiose <=> D-Glucose. Cellobiose + H2O <=> 2 D-Glucose (R00306, EC 3.2.1.21). Catalysed by beta-glucosidase: QN084_14550; beta-glucosidase: QN084_04640.
- Cellodextrin <=> Cellobiose. Cellodextrin + (n-2) H2O <=> (n-2) D-Glucose + Cellobiose (R02887, EC 3.2.1.21). Catalysed by beta-glucosidase: QN084_14550; beta-glucosidase: QN084_04640.
- beta-D-Glucoside <=> D-Glucose. beta-D-Glucoside + H2O <=> D-Glucose + ROH (R03527, EC 3.2.1.21). Catalysed by beta-glucosidase: QN084_14550; beta-glucosidase: QN084_04640.
- 5-Dehydro-4-deoxy-D-glucarate <=> 2,5-Dioxopentanoate. 5-Dehydro-4-deoxy-D-glucarate <=> 2,5-Dioxopentanoate + H2O + CO2 (R02279, EC 4.2.1.41). Catalysed by 5-dehydro-4-deoxyglucarate dehydratase: QN084_05970.
- 2,5-Dioxopentanoate <=> 2-Oxoglutarate. 2,5-Dioxopentanoate + NAD+ + H2O <=> 2-Oxoglutarate + NADH + H+ (R11768, EC 1.2.1.-). Catalysed by alpha-ketoglutaric semialdehyde dehydrogenase: QN084_16975.
- L-Xylulose <=> L-Xylulose 1-phosphate. ATP + L-Xylulose <=> ADP + L-Xylulose 1-phosphate (R01902, EC 2.7.1.5). Catalysed by rhamnulokinase: QN084_08310.
- L-Arabinose <=> L-Ribulose (R01761, EC 5.3.1.4). Catalysed by L-arabinose isomerase: araA (QN084_08280).
- O-Succinyl-L-homoserine <=> 2-Oxobutanoate. O-Succinyl-L-homoserine + H2O <=> 2-Oxobutanoate + Succinate + Ammonia (R00999, EC 2.5.1.48). Catalysed by cystathionine gamma-synthase: QN084_05030, QN084_15935.
- O-Succinyl-L-homoserine <=> L-Homocysteine. O-Succinyl-L-homoserine + Hydrogen sulfide <=> L-Homocysteine + Succinate (R01288, EC 2.5.1.48). Catalysed by cystathionine gamma-synthase: QN084_05030, QN084_15935.
- (Indol-3-yl)acetamide <=> Indole-3-acetate. (Indol-3-yl)acetamide + H2O <=> Indole-3-acetate + Ammonia (R03096, EC 3.5.1.4). Catalysed by amidase: QN084_11195.
- 3-Indoleacetonitrile <=> Indole-3-acetate. 3-Indoleacetonitrile + 2 H2O <=> Indole-3-acetate + Ammonia (R03093, EC 3.5.5.1). Catalysed by nitrilase: QN084_10090.
- Phenylacetyl-CoA <=> Phenylacetic acid. Phenylacetyl-CoA + H2O <=> Phenylacetic acid + CoA (R09840, EC 3.1.2.-). Catalysed by acyl-CoA thioesterase: QN084_05625.
- 3-Oxoadipyl-CoA <=> 3-Oxoadipate. Succinyl-CoA + 3-Oxoadipate <=> Succinate + 3-Oxoadipyl-CoA (R02990, EC 2.8.3.6). Catalysed by 3-oxoadipate CoA-transferase, alpha subunit: QN084_09665; 3-oxoadipate CoA-transferase, beta subunit: QN084_09660.
- L-Formylkynurenine <=> Formylanthranilate. L-Formylkynurenine + H2O <=> Formylanthranilate + L-Alanine (R03936, EC 3.7.1.3). Catalysed by kynureninase: QN084_21705.
- Anthranilate <=> L-Kynurenine. L-Kynurenine + H2O <=> Anthranilate + L-Alanine (R00987, EC 3.7.1.3). Catalysed by kynureninase: QN084_21705.
- 3-Hydroxyanthranilate <=> Cinnavalininate. 2 3-Hydroxyanthranilate + 4 Oxygen <=> Cinnavalininate + 2 Superoxide + 2 Hydrogen peroxide + 2 H+ (R02670, EC 1.11.1.6). Catalysed by catalase: QN084_05130, QN084_21530.
- Nicotinate D-ribonucleotide <=> Nicotinate. Nicotinate D-ribonucleotide + Diphosphate + ADP + Orthophosphate <=> Nicotinate + 5-Phospho-alpha-D-ribose 1-diphosphate + ATP + H2O + H+ (R01724, EC 6.3.4.21). Catalysed by nicotinate phosphoribosyltransferase: QN084_02730.
- Nicotinate <=> Nicotinamide. Nicotinamide + H2O <=> Nicotinate + Ammonia (R01268, EC 3.5.1.19). Catalysed by nicotinamidase/pyrazinamidase: QN084_02735.
- Nicotinate D-ribonucleotide <=> Deamino-NAD+. Deamino-NAD+ + H2O <=> AMP + Nicotinate D-ribonucleotide (R03004, EC 3.6.1.22). Catalysed by NAD+ diphosphatase: nudC (QN084_03570).
- Nicotinate D-ribonucleotide <=> Nicotinate D-ribonucleoside. Nicotinate D-ribonucleotide + H2O <=> Nicotinate D-ribonucleoside + Orthophosphate (R03346, EC 3.1.3.5). Catalysed by 5'-nucleotidase: QN084_15315, QN084_15895; 5'-nucleotidase: QN084_14205.
- Nicotinate D-ribonucleoside <=> Nicotinate. Nicotinate D-ribonucleoside + Orthophosphate <=> Nicotinate + alpha-D-Ribose 1-phosphate + H+ (R02295, EC 2.4.2.1). Catalysed by purine-nucleoside phosphorylase: QN084_18295.
- NAD+ <=> NADP+. ATP + NAD+ <=> ADP + NADP+ (R00104, EC 2.7.1.23). Catalysed by NAD+ kinase: QN084_19455.
- NAD+ <=> NADP+. NADPH + NAD+ + H+ <=> NADP+ + NADH + H+ (R13176, EC 7.1.1.1). Catalysed by proton-translocating NAD(P)+ transhydrogenase subunit alpha: QN084_09610, QN084_09615; proton-translocating NAD(P)+ transhydrogenase subunit beta: QN084_09605.
- dGDP <=> dGTP. dGTP + Pyruvate <=> dGDP + Phosphoenolpyruvate (R01858, EC 2.7.1.40). Catalysed by pyruvate kinase: pyk.
- dGDP <=> dGMP. ATP + dGMP <=> ADP + dGDP (R02090, EC 2.7.4.8). Catalysed by guanylate kinase: gmk.
- dCDP <=> dCMP. ATP + dCMP <=> ADP + dCDP (R01665, EC 2.7.4.25). Catalysed by CMP/dCMP kinase: cmk.
- Links Enzyme N6-(lipoyl)lysine + 4-Methyl-2-oxopentanoate and [Dihydrolipoyllysine-residue (2-methylpropanoyl)transferase] S-(3-methylbutanoyl)dihydrolipoyllysine. 4-Methyl-2-oxopentanoate + Enzyme N6-(lipoyl)lysine <=> [Dihydrolipoyllysine-residue (2-methylpropanoyl)transferase] S-(3-methylbutanoyl)dihydrolipoyllysine + CO2 (R01702, EC 1.2.4.4). Catalysed by 2-oxoisovalerate dehydrogenase E1 component subunit alpha: QN084_02595, pdhA; 2-oxoisovalerate dehydrogenase E1 component subunit beta: QN084_02600, QN084_05430, QN084_09125, QN084_18850; 2-oxoisovalerate dehydrogenase E1 component: QN084_23960.
- L-Alanine <=> Pyruvate. L-Alanine + NAD+ + H2O <=> Pyruvate + Ammonia + NADH + H+ (R00396, EC 1.4.1.1). Catalysed by alanine dehydrogenase: ald (QN084_08985).
- L-Alanine <=> D-Alanine (R00401, EC 5.1.1.1). Catalysed by alanine racemase: alr (QN084_04305), alr (QN084_17525).
- 2,3-Dihydroxytoluene <=> 2-Hydroxy-6-keto-2,4-heptadienoate. 2,3-Dihydroxytoluene + Oxygen <=> 2-Hydroxy-6-keto-2,4-heptadienoate (R04089, EC 1.13.11.2). Catalysed by catechol 2,3-dioxygenase: QN084_01435.
- 4-Guanidinobutanamide <=> 4-Guanidinobutanoate. 4-Guanidinobutanamide + H2O <=> 4-Guanidinobutanoate + Ammonia (R03180, EC 3.5.1.4). Catalysed by amidase: QN084_11195.
- Indole <=> L-Tryptophan. L-Serine + Indole <=> L-Tryptophan + H2O (R00674, EC 4.2.1.20). Catalysed by tryptophan synthase alpha chain: trpA; tryptophan synthase beta chain: trpB.
- 3-Dehydroshikimate <=> Shikimate. Shikimate + NAD+ <=> 3-Dehydroshikimate + NADH + H+ (R06847, EC 1.1.1.24). Catalysed by quinate/shikimate dehydrogenase (NAD+): QN084_09705.
- Pyridoxamine phosphate <=> Pyridoxamine. ATP + Pyridoxamine <=> ADP + Pyridoxamine phosphate (R02493, EC 2.7.1.35). Catalysed by pyridoxine kinase: QN084_14815.
- D-Gluconic acid <=> D-Glucono-1,5-lactone. D-Glucono-1,5-lactone + H2O <=> D-Gluconic acid (R01519, EC 3.1.1.17). Catalysed by gluconolactonase: QN084_14255.
- D-Gluconic acid <=> 6-Phospho-D-gluconate. ATP + D-Gluconic acid <=> ADP + 6-Phospho-D-gluconate (R01737, EC 2.7.1.12). Catalysed by gluconokinase: QN084_03495.
- O-Phospho-L-serine <=> L-Cysteine. O-Phospho-L-serine + Hydrogen sulfide <=> L-Cysteine + Orthophosphate (R07274, EC 2.5.1.47). Catalysed by cysteine synthase: cysK.
- Thymine <=> Thymidine. Thymidine + Orthophosphate <=> Thymine + 2-Deoxy-D-ribose 1-phosphate (R01570, EC 2.4.2.4). Catalysed by thymidine phosphorylase: QN084_17700.
- Thymidine <=> dTMP. ATP + Thymidine <=> ADP + dTMP (R01567, EC 2.7.1.21). Catalysed by thymidine kinase: QN084_20005.
- Thymidine <=> dTMP. dTMP + H2O <=> Thymidine + Orthophosphate (R01569, EC 3.1.3.5). Catalysed by 5'-nucleotidase: QN084_15315, QN084_15895; 5'-nucleotidase: QN084_14205.
- 3-Oxopimeloyl-CoA <=> Glutaryl-CoA. 3-Oxopimeloyl-CoA + CoA <=> Glutaryl-CoA + Acetyl-CoA (R05586, EC 2.3.1.16). Catalysed by acetyl-CoA acyltransferase: QN084_20100.
- Biotin <=> Biotinyl-5'-AMP. ATP + Biotin <=> Diphosphate + Biotinyl-5'-AMP (R01074, EC 6.3.4.15). Catalysed by BirA family transcriptional regulator, biotin operon repressor / biotin---[acetyl-CoA-carboxylase] ligase: QN084_18380.
- Biotinyl-5'-AMP <=> Holo-[carboxylase]. Biotinyl-5'-AMP + Apo-[carboxylase] <=> AMP + Holo-[carboxylase] (R05145, EC 6.3.4.15). Catalysed by BirA family transcriptional regulator, biotin operon repressor / biotin---[acetyl-CoA-carboxylase] ligase: QN084_18380.
- (S)-Allantoin <=> (R)(-)-Allantoin (R03925, EC 5.1.99.3). Catalysed by allantoin racemase: QN084_06825, QN084_09555.
- (S)-Ureidoglycine <=> (S)-Ureidoglycolate. (S)-Ureidoglycine + H2O <=> (S)-Ureidoglycolate + Ammonia (R05554, EC 3.5.3.26). Catalysed by (S)-ureidoglycine aminohydrolase: QN084_06920.
- Urea <=> HCO3-. Urea + 2 H2O <=> HCO3- + 2 Ammonia (R13420, EC 3.5.1.5). Catalysed by urease subunit alpha: ureC (QN084_11835); urease subunit beta: QN084_11830; urease subunit gamma: QN084_11825.
- HCO3- <=> CO2. HCO3- + H+ <=> CO2 + H2O (R10092, EC 4.2.1.1). Catalysed by carbonic anhydrase: QN084_06975, QN084_17895.
- ADP-glucose <=> alpha-Maltose 1-phosphate. ADP-glucose + D-Glucose 1-phosphate <=> ADP + alpha-Maltose 1-phosphate (R11530, EC 2.4.1.342). Catalysed by alpha-maltose-1-phosphate synthase: glgA (QN084_22100).
- alpha-Maltose 1-phosphate <=> Amylose. alpha-Maltose 1-phosphate + Amylose(n) <=> Orthophosphate + Amylose(n+2) (R09994, EC 2.4.99.16). Catalysed by starch synthase (maltosyl-transferring): QN084_16040.
- Starch <=> Dextrin. Starch <=> Dextrin + Maltose (R02112, EC 3.2.1.1). Catalysed by maltose alpha-D-glucosyltransferase / alpha-amylase: treS (QN084_16045).
- Maltodextrin <=> Maltose. Maltodextrin + H2O <=> Maltose (R11262, EC 3.2.1.1). Catalysed by maltose alpha-D-glucosyltransferase / alpha-amylase: treS.
- Maltose <=> D-Glucose. Maltose + H2O <=> 2 D-Glucose (R00028, EC 3.2.1.20). Catalysed by alpha-glucosidase: QN084_04915.
- Maltose <=> alpha,alpha-Trehalose (R01557, EC 5.4.99.16). Catalysed by maltose alpha-D-glucosyltransferase / alpha-amylase: treS.
- Tetrahydrobiopterin <=> 7,8-Dihydrobiopterin. Tetrahydrobiopterin + NADP+ <=> 7,8-Dihydrobiopterin + NADPH + H+ (R11765, EC 1.5.1.3). Catalysed by dihydrofolate reductase: QN084_04840, QN084_23415, QN084_23720.
- Naringenin <=> Naringenin 7-O-beta-D-glucoside. Naringenin 7-O-beta-D-glucoside + H2O <=> Naringenin + beta-D-Glucose (R13081, EC 3.2.1.21). Catalysed by beta-glucosidase: QN084_14550; beta-glucosidase: QN084_04640.
- (S)-4-Hydroxymandelonitrile <=> Dhurrin. Dhurrin + H2O <=> (S)-4-Hydroxymandelonitrile + beta-D-Glucose (R10035, EC 3.2.1.21). Catalysed by beta-glucosidase: QN084_14550; beta-glucosidase: QN084_04640.
- Galactosylceramide <=> GM4. Galactosylceramide + N-Acetylneuraminate <=> GM4 + H2O (R04018, EC 3.2.1.18). Catalysed by sialidase-1: QN084_07480, QN084_14490.
- Reduced FMN <=> FMN. Reduced FMN + NADP+ <=> FMN + NADPH + H+ (R05706, EC 1.5.1.38). Catalysed by FMN reductase: QN084_10545, QN084_13400.
- 2-Hydroxyhepta-2,4-dienedioate <=> 2,4-Dihydroxyhept-2-enedioate. 2-Hydroxyhepta-2,4-dienedioate + H2O <=> 2,4-Dihydroxyhept-2-enedioate (R06897, EC 4.2.1.-). Catalysed by 2-oxo-hept-3-ene-1,7-dioate hydratase: hpaH (QN084_21545).
- 2-Oxohept-3-enedioate <=> 2,4-Dihydroxyhept-2-enedioate. 2-Oxohept-3-enedioate + H2O <=> 2,4-Dihydroxyhept-2-enedioate (R04132, EC 4.2.1.-). Catalysed by 2-oxo-hept-3-ene-1,7-dioate hydratase: hpaH.
- L-Ribulose 5-phosphate <=> L-Ribulose. ATP + L-Ribulose <=> ADP + L-Ribulose 5-phosphate (R02439, EC 2.7.1.16). Catalysed by L-ribulokinase: araB.
- Formaldehyde <=> Formate. Formaldehyde + NAD+ + H2O <=> Formate + NADH + H+ (R00604, EC 1.2.1.46). Catalysed by glutathione-independent formaldehyde dehydrogenase: fdhA (QN084_13980).
- (GalNAc)2 (GlcA)1 (S)2 <=> DWA-2. G12336 + H2O <=> DWA-2 + N-Acetylgalactosamine 4-sulfate (R07825, EC 3.2.1.35). Catalysed by hyaluronoglucosaminidase: QN084_10865.
- Ureidoacrylate <=> Aminoacrylate. Ureidoacrylate + H2O <=> Aminoacrylate + Carbamate (R09980, EC 3.5.1.110). Catalysed by ureidoacrylate peracid hydrolase: QN084_10055.
- 5-Oxoproline <=> L-Glutamate. ATP + 5-Oxoproline + 2 H2O <=> ADP + Orthophosphate + L-Glutamate (R00251, EC 3.5.2.9). Catalysed by 5-oxoprolinase (ATP-hydrolysing) subunit A: QN084_09195, QN084_11045, QN084_13560, pxpA (QN084_17155).
- Propanoate <=> Propanoyl-CoA. ATP + Propanoate + CoA <=> AMP + Diphosphate + Propanoyl-CoA (R00925, EC 6.2.1.1). Catalysed by acetyl-CoA synthetase: acs, QN084_14095.
- Propanoate <=> Propanoyl-CoA. Acetyl-CoA + Propanoate <=> Acetate + Propanoyl-CoA (R00928, EC 2.8.3.1). Catalysed by propionate CoA-transferase: QN084_20790.
- Propanoate <=> Propanoyl phosphate. ATP + Propanoate <=> ADP + Propanoyl phosphate (R01353, EC 2.7.2.1). Catalysed by acetate kinase: QN084_21135.
- D-Tagatose 6-phosphate <=> D-Tagatose 1,6-bisphosphate. D-Tagatose 6-phosphate + ATP <=> D-Tagatose 1,6-bisphosphate + ADP (R03236, EC 2.7.1.11). Catalysed by 6-phosphofructokinase 2: QN084_20425; ATP-dependent phosphofructokinase / diphosphate-dependent phosphofructokinase: QN084_04770, QN084_20990, QN084_22940.
- D-Tagatose 1,6-bisphosphate <=> D-Glyceraldehyde 3-phosphate. D-Tagatose 1,6-bisphosphate <=> Glycerone phosphate + D-Glyceraldehyde 3-phosphate (R01069, EC 4.1.2.40). Catalysed by tagatose 1,6-diphosphate aldolase GatY/KbaY: QN084_11990.
- D-Tagatose 6-phosphate <=> D-Tagatose 1,6-bisphosphate. CTP + D-Tagatose 6-phosphate <=> CDP + D-Tagatose 1,6-bisphosphate (R03237, EC 2.7.1.11). Catalysed by 6-phosphofructokinase 2: QN084_20425.
- D-Tagatose 6-phosphate <=> D-Tagatose 1,6-bisphosphate. UTP + D-Tagatose 6-phosphate <=> UDP + D-Tagatose 1,6-bisphosphate (R03238, EC 2.7.1.11). Catalysed by 6-phosphofructokinase 2: QN084_20425.
- D-Tagatose 6-phosphate <=> D-Tagatose 1,6-bisphosphate. ITP + D-Tagatose 6-phosphate <=> IDP + D-Tagatose 1,6-bisphosphate (R03239, EC 2.7.1.11). Catalysed by 6-phosphofructokinase 2: QN084_20425.
- myo-Inositol 4-phosphate <=> myo-Inositol. myo-Inositol 4-phosphate + H2O <=> myo-Inositol + Orthophosphate (R01186, EC 3.1.3.25). Catalysed by myo-inositol-1(or 4)-monophosphatase: QN084_16760, QN084_18460.
- Glycerone <=> Glycerone phosphate. Phosphoenolpyruvate + Glycerone <=> Pyruvate + Glycerone phosphate (R01012, EC 2.7.1.121). Catalysed by phosphoenolpyruvate---glycerone phosphotransferase subunit DhaK: QN084_09970, dhaK (QN084_11550); phosphoenolpyruvate---glycerone phosphotransferase subunit DhaL: dhaL (QN084_09965), dhaL (QN084_11555); phosphoenolpyruvate---glycerone phosphotransferase subunit DhaM: dhaM (QN084_11560).
- Agmatine <=> N-Carbamoylputrescine. Agmatine + H2O <=> N-Carbamoylputrescine + Ammonia (R01416, EC 3.5.3.12). Catalysed by agmatine deiminase: QN084_16230.
- N-Carbamoylputrescine <=> Putrescine. N-Carbamoylputrescine + H2O <=> Putrescine + CO2 + Ammonia (R01152, EC 3.5.1.53). Catalysed by N-carbamoylputrescine amidase: QN084_16235.
- Putrescine <=> 4-Aminobutyraldehyde. Putrescine + Oxygen + H2O <=> 4-Aminobutyraldehyde + Ammonia + Hydrogen peroxide (R01151, EC 1.4.3.10). Catalysed by putrescine oxidase: QN084_11015.
- 3,4-Dihydroxymandelaldehyde <=> 3,4-Dihydroxyphenylethyleneglycol. 3,4-Dihydroxyphenylethyleneglycol + NAD+ <=> 3,4-Dihydroxymandelaldehyde + NADH + H+ (R04880, EC 1.1.1.1). Catalysed by alcohol dehydrogenase, propanol-preferring: QN084_07885, QN084_21010.
- Creatine <=> Sarcosine. Creatine + H2O <=> Sarcosine + Urea (R01566, EC 3.5.3.3). Catalysed by creatinase: QN084_08750.
- Creatinine <=> N-Methylhydantoin. Creatinine + H2O <=> N-Methylhydantoin + Ammonia (R02922, EC 3.5.4.21). Catalysed by cytosine/creatinine deaminase: QN084_17105.
- N-Methylhydantoin <=> N-Carbamoylsarcosine. ATP + N-Methylhydantoin + 2 H2O <=> ADP + Orthophosphate + N-Carbamoylsarcosine (R03187, EC 3.5.2.14). Catalysed by N-methylhydantoinase A: QN084_20410, QN084_21180; N-methylhydantoinase B: QN084_20405.
- N-Carbamoylsarcosine <=> Sarcosine. N-Carbamoylsarcosine + H2O <=> Sarcosine + CO2 + Ammonia (R01563, EC 3.5.1.59). Catalysed by N-carbamoylsarcosine amidase: QN084_07795.
